One subsystem of MEint4252 (joshamilton/Hamilton_acI_2017), a genome-scale metabolic model of an organism or community that the file does not name: 5 reactions and 3 genes.
The model file names no subsystems; reactions are grouped by the subsystem or pathway that their identifiers have in BiGG, VMH, KEGG or MetaCyc, so a group may be only a fragment of its pathway.

reaction | equation | compartment | EC | gene rule | PMID
5-methyltetrahydrofolate:NADP+ oxidoreductase | 5-Methyltetrahydrofolate ⇌ 5-10-Methylenetetrahydrofolate | cytosol | 1.5.1.20 | MEint4252_CDS_1623 | -
5-methyltetrahydrofolate:NAD+ oxidoreductase | 5-Methyltetrahydrofolate ⇌ 5-10-Methylenetetrahydrofolate | cytosol | 1.5.1.20 | MEint4252_CDS_1623 | -
5,10-methylenetetrahydrofolate:NADP+ oxidoreductase | 5-10-Methylenetetrahydrofolate ⇌ 5-10-Methenyltetrahydrofolate | cytosol | 1.5.1.5 | MEint4252_CDS_1417 and MEint4252_CDS_1417 | -
5,10-Methenyltetrahydrofolate 5-hydrolase(decyclizing) | 5-10-Methenyltetrahydrofolate ⇌ 10-Formyltetrahydrofolate | cytosol | 3.5.4.9 | MEint4252_CDS_1417 and MEint4252_CDS_1417 | -
5-Formyltetrahydrofolate cyclo-ligase (ADP-forming) | 5-Formyltetrahydrofolate → 5-10-Methenyltetrahydrofolate | cytosol | 6.3.3.2 | MEint4252_CDS_1808 | -

Genes: MEint4252_CDS_1623, MEint4252_CDS_1417, MEint4252_CDS_1808

Subsystem: One carbon pool by folate